Cardiolipin Biosynthesis CL(22:6(4Z,7Z,10Z,13Z,16Z,19Z)/20:2(11Z,14Z)/16:0/14:0) (SMP0330953)

Organism: Mus musculus
Category: Metabolite Pathway / Metabolic

Description:
Cardiolipin (CL) is an important component of the inner mitochondrial membrane where it constitutes about 20% of the total lipid composition. It is essential for the optimal function of numerous enzymes that are involved in mitochondrial energy metabolism (Wikipedia). Cardiolipin biosynthesis occurs mainly in the mitochondria, but there also exists an alternative synthesis route for CDP-diacylglycerol that takes place in the endoplasmic reticulum. This second route may supplement this pathway. All membrane-localized enzymes are coloured dark green in the image. First, dihydroxyacetone phosphate (or glycerone phosphate) from glycolysis is used by the cytosolic enzyme glycerol-3-phosphate dehydrogenase [NAD(+)] to synthesize sn-glycerol 3-phosphate. Second, the mitochondrial outer membrane enzyme glycerol-3-phosphate acyltransferase esterifies an acyl-group to the sn-1 position of sn-glycerol 3-phosphate to form 1-acyl-sn-glycerol 3-phosphate (lysophosphatidic acid or LPA). Third, the enzyme 1-acyl-sn-glycerol-3-phosphate acyltransferase converts LPA into phosphatidic acid (PA or 1,2-diacyl-sn-glycerol 3-phosphate) by esterifying an acyl-group to the sn-2 position of the glycerol backbone. PA is then transferred to the inner mitochondrial membrane to continue cardiolipin synthesis. Fourth, magnesium-dependent phosphatidate cytidylyltransferase catalyzes the conversion of PA into CDP-diacylglycerol. Fifth, CDP-diacylglycerol--glycerol-3-phosphate 3-phosphatidyltransferase synthesizes phosphatidylglycerophosphate (PGP). Sixth, phosphatidylglycerophosphatase and protein-tyrosine phosphatase dephosphorylates PGP to form phosphatidylglycerol (PG). Last, cardiolipin synthase catalyzes the synthesis of cardiolipin by transferring a phosphatidyl group from a second CDP-diacylglycerol to PG. It requires a divalent metal cation cofactor.

References:
PMID 3027100, PMID 3755721, PMID 3015943, PMID 1721057, PMID 16682971, PMID 16141072